SRR9205621.asm1 (Gibbons-Lab/2021_microbiome_course_data): Transport, extracellular
Organism: an organism or community that the file does not name
34 reactions and 20 genes.
The model file names no subsystems; reactions are grouped by the subsystem or pathway that their identifiers have in BiGG, VMH, KEGG or MetaCyc, so a group may be only a fragment of its pathway.

1. Acetaldehyde reversible transport
   Acetaldehyde [extracellular space] <=> Acetaldehyde [cytosol]
   Genes: none (spontaneous)

2. Transport of N-Acetyl-L-Glutamate, Diffusion
   N-Acetyl-L-glutamate [cytosol] <=> N-Acetyl-L-glutamate [extracellular space]

3. N-acetyl-D-mannosamine transport via PTS
   N-Acetyl-D-mannosamine [extracellular space] + Phosphoenolpyruvate [cytosol] => N-Acetyl-D-mannosamine 6-phosphate [cytosol] + Pyruvate [cytosol]
   Genes: k141_58_62

4. 2 oxoglutarate reversible transport via symport
   2-Oxoglutarate [extracellular space] + H+ [extracellular space] => 2-Oxoglutarate [cytosol] + H+ [cytosol]
   Genes: k141_24_203

5. L alanine reversible transport via proton symport
   L-Alanine [extracellular space] + H+ [extracellular space] => L-Alanine [cytosol] + H+ [cytosol]
   Genes: k141_19_87

6. Alanine-Sodium symporter
   L-Alanine [extracellular space] + Sodium [extracellular space] => L-Alanine [cytosol] + Sodium [cytosol]
   Genes: k141_19_168 or k141_19_87

7. L-asparagine transport in via sodium symport
   L-Asparagine [extracellular space] + Sodium [extracellular space] => L-Asparagine [cytosol] + Sodium [cytosol]
   Genes: k141_19_168

8. Benzoate transport (diffusion)
   Benzoate [extracellular space] <=> Benzoate [cytosol]
   Genes: none (spontaneous)

9. CAATPS
   ATP [cytosol] + 2 Calcium [cytosol] + H2O [cytosol] => ADP [cytosol] + 2 Calcium [extracellular space] + H+ [extracellular space] + Phosphate [cytosol]
   Genes: k141_46_12

10. CO2 transporter via diffusion
   CO2 [extracellular space] <=> CO2 [cytosol]
   Genes: k141_24_77 (can also be spontaneous)

11. Iron  II  transport
   Fe2+ [extracellular space] => Fe2+ [cytosol]
   Genes: k141_26_209 or k141_33_3 or k141_49_205 or k141_58_44

12. Formate transport via diffusion
   Formate [cytosol] => Formate [extracellular space]
   Genes: k141_38_169

13. Glycoaldehydye reversible transport
   Glycolaldehyde [extracellular space] <=> Glycolaldehyde [cytosol]

14. Glyceraldehyde facilitated diffusion
   D-Glyceraldehyde [extracellular space] <=> D-Glyceraldehyde [cytosol]
   Genes: k141_24_77

15. Glycerol transport via channel
   Glycerol [cytosol] <=> Glycerol [extracellular space]
   Genes: k141_24_77

16. Glycine reversible transport via proton symport
   Glycine [extracellular space] + H+ [extracellular space] => Glycine [cytosol] + H+ [cytosol]
   Genes: k141_19_87

17. Glycine transport via sodium symport
   Glycine [extracellular space] + Sodium [extracellular space] => Glycine [cytosol] + Sodium [cytosol]
   Genes: k141_19_168 or k141_19_87

18. Guanine transport
   Guanine [extracellular space] <=> Guanine [cytosol]
   Genes: k141_24_33

19. H2O transport via diffusion
   H2O [extracellular space] <=> H2O [cytosol]
   Genes: k141_24_77 (can also be spontaneous)

20. Lactose transport via proton symport
   H+ [extracellular space] + Lactose [extracellular space] => H+ [cytosol] + Lactose [cytosol]

21. D mannose transport in via proton symport
   H+ [extracellular space] + D-Mannose [extracellular space] => H+ [cytosol] + D-Mannose [cytosol]
   Genes: k141_19_59 or k141_50_19

22. Melibiose transport in via symport
   H+ [extracellular space] + Melibiose [extracellular space] => H+ [cytosol] + Melibiose [cytosol]

23. Nicotinic acid transport
   Nicotinate [extracellular space] <=> Nicotinate [cytosol]

24. Sodium proton antiporter  HNA is 11
   H+ [extracellular space] + Sodium [cytosol] => H+ [cytosol] + Sodium [extracellular space]
   Genes: k141_15_19 or k141_46_46 or k141_46_83 or k141_47_37

25. Nicotinamide acid uptake
   Nicotinamide [extracellular space] <=> Nicotinamide [cytosol]

26. Ammonia reversible transport
   Ammonium [extracellular space] <=> Ammonium [cytosol]
   Genes: k141_24_77

27. NO transport (diffusion)
   Nitric oxide [extracellular space] <=> Nitric oxide [cytosol]

28. Octadecenoate  n C181  transport in via uniport
   Octadecenoate (n-C18:1) [extracellular space] <=> Octadecenoate (n-C18:1) [cytosol]

29. Heme transport
   Protoheme [extracellular space] <=> Protoheme [cytosol]

30. Phosphate reversible transport via symport
   H+ [extracellular space] + Phosphate [extracellular space] => H+ [cytosol] + Phosphate [cytosol]
   Genes: k141_19_92

31. Spermidine transport in via proton antiport
   H+ [extracellular space] + Spermidine [cytosol] => H+ [cytosol] + Spermidine [extracellular space]
   Genes: k141_49_63

32. Thymine reversible transport via facilated diffusion
   Thymine [extracellular space] <=> Thymine [cytosol]
   Genes: k141_24_33

33. Uracil transport via facilated diffusion
   Uracil [extracellular space] <=> Uracil [cytosol]
   Genes: k141_24_33

34. Urea transport via facilitate diffusion
   Urea [extracellular space] <=> Urea [cytosol]